Fatty acid biosynthesis in an organism or community that the file does not name
Subsystem of Model Exported from COBRA Toolbox (yms-xjtu/gsmmv1), a genome-scale metabolic model of an organism or community that the file does not name. It holds 40 reactions and 21 genes.

1. acetyl-CoA:[acyl-carrier-protein] S-acetyltransferase, EC 2.3.1.86
   Acetyl-CoA + ACP => CoA + Acetyl-ACP  (cytosol)
   Genes: TX73_RS10420 or TX73_RS15895 Closed in the default model.

2. Acyl-[acyl-carrier-protein]:malonyl-[acyl-carrier-protein] C-acyltransferase (decarboxylating), EC 2.3.1.179, 2.3.1.41
   H+ + Malonyl-acyl-carrierprotein- + Acetyl-ACP => CO2 + Acetoacetyl-ACP + ACP  (cytosol)
   Genes: TX73_RS02215 Closed in the default model.

3. (3R)-3-Hydroxybutanoyl-[acyl-carrier protein]:NADP+ oxidoreductase, EC 1.1.1.100
   NADPH + H+ + Acetoacetyl-ACP <=> NADP + (R)-3-Hydroxybutanoyl-[acyl-carrier protein]  (cytosol)
   Genes: TX73_RS15900

4. (3R)-3-Hydroxybutanoyl-[acyl-carrier-protein] hydro-lyase, EC 4.2.1.59
   (R)-3-Hydroxybutanoyl-[acyl-carrier protein] <=> H2O + But-2-enoyl-[acyl-carrier protein]  (cytosol)
   Genes: TX73_RS10415 or TX73_RS15090

5. trans-But-2-enoyl-[acyl-carrier-protein] reductase, EC 1.3.1.9
   NADH + H+ + But-2-enoyl-[acyl-carrier protein] => NAD + Butyryl-ACP  (cytosol)
   Genes: TX73_RS02220 or TX73_RS06160 or TX73_RS23730

6. butyryl-[acyl-carrier protein]:malonyl-[acyl-carrier-protein] C-acyltransferase (decarboxylating), EC 2.3.1.41
   H+ + Butyryl-ACP + Malonyl-acyl-carrierprotein- => CO2 + 3-Oxohexanoyl-[acp] + ACP  (cytosol)
   Genes: TX73_RS02215

7. (3R)-3-Hydroxyhexanoyl-[acyl-carrier-protein]:NADP+ oxidoreductase, EC 1.1.1.100
   NADPH + H+ + 3-Oxohexanoyl-[acp] <=> NADP + D-3-Hydroxyhexanoyl-[acp]  (cytosol)
   Genes: TX73_RS15900

8. (3R)-3-Hydroxyhexanoyl-[acyl-carrier-protein] hydro-lyase, EC 4.2.1.59
   D-3-Hydroxyhexanoyl-[acp] <=> H2O + (2E)-Hexenoyl-[acp]  (cytosol)
   Genes: TX73_RS10415 or TX73_RS15090

9. trans-Hex-2-enoyl-[acyl-carrier-protein] reductase, EC 1.3.1.9
   NADH + H+ + (2E)-Hexenoyl-[acp] => NAD + Hexanoyl-ACP  (cytosol)
   Genes: TX73_RS02220 or TX73_RS06160 or TX73_RS23730

10. hexanoyl-[acyl-carrier protein]:malonyl-[acyl-carrier-protein] C-acyltransferase (decarboxylating), EC 2.3.1.41
   H+ + Hexanoyl-ACP + Malonyl-acyl-carrierprotein- => CO2 + 3-oxooctanoyl-acp + ACP  (cytosol)
   Genes: TX73_RS02215

11. (3R)-3-Hydroxyoctanoyl-[acyl-carrier-protein]:NADP+ oxidoreductase, EC 1.1.1.100
   NADPH + H+ + 3-oxooctanoyl-acp <=> NADP + (R)-3-Hydroxyoctanoyl-[acyl-carrier protein]  (cytosol)
   Genes: TX73_RS15900

12. (3R)-3-Hydroxyoctanoyl-[acyl-carrier-protein] hydro-lyase, EC 4.2.1.59
   (R)-3-Hydroxyoctanoyl-[acyl-carrier protein] <=> H2O + (2E)-Octenoyl-[acp]  (cytosol)
   Genes: TX73_RS10415 or TX73_RS15090

13. trans-Oct-2-enoyl-[acyl-carrier-protein] reductase, EC 1.3.1.9
   NADH + H+ + (2E)-Octenoyl-[acp] => NAD + Octanoyl-ACP  (cytosol)
   Genes: TX73_RS06160 and TX73_RS23730 and TX73_RS02220

14. Octanoyl-[acyl-carrier protein]:malonyl-[acyl-carrier-protein] C-acyltransferase (decarboxylating), EC 2.3.1.41
   H+ + Octanoyl-ACP + Malonyl-acyl-carrierprotein- => CO2 + 3-oxodecanoyl-acp + ACP  (cytosol)
   Genes: TX73_RS02215

15. (3R)-3-Hydroxydecanoyl-[acyl-carrier-protein]:NADP+ oxidoreductase, EC 1.1.1.100
   NADPH + H+ + 3-oxodecanoyl-acp <=> NADP + (R)-3-Hydroxydecanoyl-[acyl-carrier protein]  (cytosol)
   Genes: TX73_RS15900

16. (3R)-3-hydroxydecanoyl-[acyl-carrier-protein] hydro-lyase, EC 4.2.1.59
   (R)-3-Hydroxydecanoyl-[acyl-carrier protein] <=> H2O + (2E)-Decenoyl-[acp]  (cytosol)
   Genes: TX73_RS10415 or TX73_RS15090

17. trans-Dec-2-enoyl-[acyl-carrier-protein] reductase, EC 1.3.1.9
   NADH + H+ + (2E)-Decenoyl-[acp] => NAD + Decanoyl-ACP  (cytosol)
   Genes: TX73_RS02220 or TX73_RS06160 or TX73_RS23730

18. Decanoyl-[acyl-carrier protein]:malonyl-[acyl-carrier-protein] C-acyltransferase (decarboxylating), EC 2.3.1.41
   H+ + Decanoyl-ACP + Malonyl-acyl-carrierprotein- => CO2 + 3-oxododecanoyl-acp + ACP  (cytosol)
   Genes: TX73_RS02215

19. (3R)-3-Hydroxydodecanoyl-[acyl-carrier-protein]:NADP+ oxidoreductase, EC 1.1.1.100
   NADPH + H+ + 3-oxododecanoyl-acp <=> NADP + D-3-Hydroxydodecanoyl-[acp]  (cytosol)
   Genes: TX73_RS15900

20. (3R)-3-Hydroxydodecanoyl-[acyl-carrier-protein] hydro-lyase, EC 4.2.1.59
   D-3-Hydroxydodecanoyl-[acp] <=> H2O + (2E)-Dodecenoyl-[acp]  (cytosol)
   Genes: TX73_RS10415 or TX73_RS15090

21. trans-Dodec-2-enoyl-[acyl-carrier-protein] reductase, EC 1.3.1.9, 2.3.1.86
   NADH + H+ + (2E)-Dodecenoyl-[acp] => NAD + Dodecanoyl-ACP  (cytosol)
   Genes: TX73_RS06160 and TX73_RS23730 and TX73_RS02220

22. dodecanoyl-[acyl-carrier-protein]:malonyl-[acyl-carrier-protein] C-acyltransferase (decarboxylating), EC 2.3.1.41
   H+ + Dodecanoyl-ACP + Malonyl-acyl-carrierprotein- => CO2 + 3-oxotetradecanoyl-acp + ACP  (cytosol)
   Genes: TX73_RS02215

23. (3R)-3-Hydroxytetradecanoyl-[acyl-carrier-protein]:NADP+ oxidoreductase, EC 1.1.1.100
   NADPH + H+ + 3-oxotetradecanoyl-acp <=> NADP + HMA  (cytosol)
   Genes: TX73_RS15900

24. (3R)-3-Hydroxytetradecanoyl-[acyl-carrier-protein] hydro-lyase, EC 4.2.1.59
   HMA <=> H2O + (2E)-Tetradecenoyl-[acp]  (cytosol)
   Genes: TX73_RS10415 or TX73_RS15090

25. trans-Tetradec-2-enoyl-[acyl-carrier-protein] reductase, EC 1.3.1.9
   NADH + H+ + (2E)-Tetradecenoyl-[acp] => NAD + Myristoyl-ACP  (cytosol)
   Genes: TX73_RS02220 or TX73_RS06160 or TX73_RS23730

26. Tetradecanoyl-[acyl-carrier protein]:malonyl-[acyl-carrier-protein] C-acyltransferase (decarboxylating), EC 2.3.1.179
   H+ + Myristoyl-ACP + Malonyl-acyl-carrierprotein- => CO2 + 3-oxohexadecanoyl-acp + ACP  (cytosol)
   Genes: TX73_RS10405 or TX73_010410 or TX73_015890

27. (3R)-3-Hydroxypalmitoyl-[acyl-carrier-protein]:NADP+ oxidoreductase, EC 1.1.1.100
   NADPH + H+ + 3-oxohexadecanoyl-acp <=> NADP + R-3-hydroxypalmitoyl-acyl-carrierprotein-  (cytosol)
   Genes: TX73_RS15900

28. (3R)-3-Hydroxypalmitoyl-[acyl-carrier-protein] hydro-lyase, EC 4.2.1.59
   R-3-hydroxypalmitoyl-acyl-carrierprotein- <=> H2O + (2E)-Hexadecenoyl-[acp]  (cytosol)
   Genes: TX73_RS10415 or TX73_RS15090

29. trans-Hexadec-2-enoyl-[acyl-carrier-protein] reductase, EC 1.3.1.9
   NADH + H+ + (2E)-Hexadecenoyl-[acp] => NAD + hexadecanoyl-acp  (cytosol)
   Genes: TX73_RS02220 or TX73_RS06160 or TX73_RS23730

30. Hexadecanoyl-[acyl-carrier protein]:malonyl-[acyl-carrier protein] C-acyltransferase (decarboxylating), EC 2.3.1.179
   H+ + hexadecanoyl-acp + Malonyl-acyl-carrierprotein- => CO2 + ACP + 3-Oxostearoyl-[acp]  (cytosol)
   Genes: TX73_RS10405 or TX73_010410 or TX73_015890

31. Malonyl-CoA:[acyl-carrier-protein] S-malonyltransferase, EC 2.3.1.39
   Malonyl-CoA + ACP <=> CoA + Malonyl-acyl-carrierprotein-  (cytosol)
   Genes: TX73_RS15905

32. acetyl-CoA:malonyl-[acyl-carrier protein] C-acetyltransferase (decarboxylating), EC 2.3.1.180
   Acetyl-CoA + H+ + Malonyl-acyl-carrierprotein- => CoA + CO2 + Acetoacetyl-ACP  (cytosol)
   Genes: TX73_RS14200 or TX73_RS06660

33. UFA front-elongation lumped reaction (C10 to C16:1), EC 2.3.1.41, 1.1.1.100, 4.2.1.59, 1.3.1.9
   3 NADH + 3 NADPH + 9 H+ + 3 Malonyl-acyl-carrierprotein- + cis-3-Decenoyl-[acyl-carrier protein] => 3 H2O + 3 NAD + 3 NADP + 3 CO2 + 3 ACP + Hexadecenoyl-ACP  (cytosol)
   Genes: TX73_RS02215 and TX73_RS15900 and (TX73_RS10415 or TX73_RS15090) and (TX73_RS02220 or TX73_RS06160 or TX73_RS23730)

34. UFA terminal-elongation lumped reaction (C16:1 to C18:1), EC 2.3.1.179
   NADH + NADPH + 3 H+ + Malonyl-acyl-carrierprotein- + Hexadecenoyl-ACP => H2O + NAD + NADP + CO2 + ACP + Octadecenoyl-ACP  (cytosol)
   Genes: TX73_RS10405 or TX73_RS15890

35. 3-Oxooctadecanoyl-[acyl-carrier-protein] reductase, EC 1.1.1.100
   NADPH + H+ + 3-Oxostearoyl-[acp] <=> NADP + 3-Hydroxystearoyl-[acp]  (cytosol)
   Genes: TX73_RS15900

36. (3R)-3-Hydroxyoctadecanoyl-[acyl-carrier-protein] hydro-lyase, EC 4.2.1.59
   3-Hydroxystearoyl-[acp] <=> H2O + (2E)-Octadecenoyl-[acp]  (cytosol)
   Genes: TX73_RS10415 or TX73_RS15090

37. trans-octadec-2-enoyl-[acyl-carrier-protein] reductase, EC 1.3.1.9
   NADH + H+ + (2E)-Octadecenoyl-[acp] <=> NAD + Stearoyl-[acyl-carrier protein]  (cytosol)
   Genes: TX73_RS02220 or TX73_RS06160 or TX73_RS23730

38. decenoyl-[acyl-carrier-protein] delta2-trans-delta3-cis-isomerase_DA, EC 5.3.3.14
   (2E)-Decenoyl-[acp] <=> cis-3-Decenoyl-[acyl-carrier protein]  (cytosol)
   Genes: TX73_RS02210

39. biotin-carboxyl-carrier-protein:carbon-dioxide ligase (ADP-forming), EC 6.3.4.14
   ATP + H2CO3 + Holo-[carboxylase] => ADP + Phosphate + H+ + Carboxybiotin-carboxyl-carrier protein  (cytosol)
   Genes: TX73_RS12595 and TX73_RS12600

40. Acetyl-CoA:carbon-dioxide ligase (ADP-forming), EC 6.4.1.2
   Acetyl-CoA + Carboxybiotin-carboxyl-carrier protein => Malonyl-CoA + Holo-[carboxylase]  (cytosol)
   Genes: TX73_RS02635 and TX73_RS00370

Genes: TX73_RS10420, TX73_RS15895, TX73_RS15905, TX73_RS02215, TX73_RS12595, TX73_RS12600, TX73_RS02635, TX73_RS00370, TX73_RS10415, TX73_RS15090, TX73_RS02220, TX73_RS06160, TX73_RS23730, TX73_RS15900, TX73_RS10405, TX73_010410, TX73_015890, TX73_RS14200, TX73_RS06660, TX73_RS02210, TX73_RS15890